645463.3.PATRIC.KEGGprot.bhi (csbl/cdifficile_diet_interactions): Amino sugar and nucleotide sugar metabolism
Organism: an organism or community that the file does not name
17 reactions and 24 genes.
The model file names no subsystems; reactions are grouped by the subsystem or pathway that their identifiers have in BiGG, VMH, KEGG or MetaCyc, so a group may be only a fragment of its pathway.
Identifiers like cdf:CD630_22400 are KEGG genes, often of other species, which seem to stand in for this genome's matching genes.

- 5-acetamido-3,5-dideoxy-D-glycero-beta-D-galacto-non-2-ulopyranosonate <-> N-Acetyl-D-mannosamine + Pyruvate in the cytosol. N-Acetylneuraminate pyruvate-lyase (N-acetyl-D-mannosamine-forming) (EC 4.1.3.3), encoded by cdf:CD630_22400.
- GLUM + ATP <-> ADP + H+ + D-Glucosamine phosphate in the cytosol. Atp:D-Glucosamine 6-Phosphotransferase (EC 2.7.1.1, 2.7.1.8), encoded by soh:D1869_12900 or palb:EJC50_28960.
- N-Acetyl-D-glucosamine 6-phosphate + H2O <-> Acetate + D-Glucosamine phosphate in the cytosol. N-Acetyl-D-glucosamine-6-phosphate amidohydrolase (EC 3.5.1.25), encoded by cdc:CD196_0886 or tto:Thethe_02000 or mrub:DEO27_009135 or cdc:CD196_3229.
- D-Glucosamine phosphate <-> D-Glucosamine1-phosphate in the cytosol. Phosphoglucosamine Mutase (EC 5.4.2.10), encoded by cdc:CD196_0131.
- D-Glucosamine1-phosphate + Acetyl-CoA -> CoA + H+ + N-Acetyl-D-glucosamine1-phosphate in the cytosol. Glucosamine-1-Phosphate N-Acetyltransferase (EC 2.3.1.157), encoded by cdc:CD196_3306.
- N-Acetyl-D-glucosamine1-phosphate + UTP <-> PPi + UDP-N-acetylglucosamine in the cytosol. Udp-N-Acetylglucosamine Diphosphorylase (EC 2.7.7.23), encoded by cdc:CD196_3306.
- UDP-N-acetylglucosamine + Phosphoenolpyruvate -> UDP-N-acetylglucosamine enolpyruvate + Phosphate in the cytosol. Phosphoenolpyruvate:Udp-N-Acetyl-D-Glucosamine 1-Carboxyvinyl-Transferase (EC 2.5.1.7), encoded by pdc:CDIF630_00239.
- NADP + UDP-MurNAc <-> NADPH + H+ + UDP-N-acetylglucosamine enolpyruvate in the cytosol. UDP-N-acetylmuramate:NADP+ oxidoreductase (EC 1.1.1.158, 1.3.1.98), encoded by cdf:CD630_34020.
- UDP-MurNAc + NAD <-> NADH + H+ + UDP-N-acetylglucosamine enolpyruvate in the cytosol. UDP-N-acetylmuramate:NADP+ oxidoreductase (EC 1.1.1.158, 1.3.1.98), encoded by cdf:CD630_34020.
- UDP-N-acetylglucosamine -> UDP-2-acetamido-2,6-dideoxy-beta-L-arabino-4-hexulose + H2O in the cytosol. Udp-N-Acetylglucosamine Hydro-Lyase (Inverting; Udp-2-Acetamido-2,6-Dideoxy-Beta-L-Arabino-Hexos-4-Ulose-Forming) (EC 4.2.1.115), encoded by gah:GAH_01467.
- UDP-N-acetylglucosamine <-> UDP-N-acetyl-D-mannosamine in the cytosol. UDP-N-acetyl-D-glucosamine 2-epimerase (EC 5.1.3.14), encoded by cdc:CD196_0909.
- H2O + D-Glucosamine phosphate <-> NH3 + 6-O-phosphonato-beta-D-fructofuranose in the cytosol. D-Glucosamine-6-Phosphate Aminohydrolase (Ketol Isomerizing) (EC 3.5.99.6), encoded by cdc:CD196_0887.
- N-Acetylmuramate + Protein N-pros-phosphohistidine <-> 2-acetamido-3-O-[(1R)-1-carboxylatoethyl]-2-deoxy-6-O-phosphonato-beta-D-glucopyranose + Protein histidine in the cytosol. Protein-N(pai)-phosphohistidine:sugar N(pai)-phosphotransferase (EC 2.7.1.69), encoded by cdc:CD196_2845 or cdc:CD196_2894 or cdc:CD196_2815 or cdc:CD196_2357.
- N-Acetyl-beta-D-glucosamine + Protein N-pros-phosphohistidine <-> N-Acetyl-D-glucosamine 6-phosphate + Protein histidine in the cytosol. Protein-N(pai)-phosphohistidine:sugar N(pai)-phosphotransferase (EC 2.7.1.69), encoded by cdc:CD196_2881.
- N-Acetyl-D-glucosamine 6-phosphate <-> N-Acetylmannosamine 6-phosphate in the cytosol. N-Acetyl-D-glucosamine 6-phosphate 2-epimerase (EC 5.1.3.9), encoded by noe:CLI64_15455 or cdf:CD630_22410 or len:LEP3755_23670.
- 2-acetamido-3-O-[(1R)-1-carboxylatoethyl]-2-deoxy-6-O-phosphonato-beta-D-glucopyranose + H2O <-> D-Lactate + N-Acetyl-D-glucosamine 6-phosphate in the cytosol. N-Acetylmuramate 6-Phosphate Hydro-Lyase (N-Acetyl-D-Glucosamine 6-Phosphate Forming) (EC 4.2.1.126), encoded by cdc:CD196_2834.
- Chitobiose + H2O <-> 2 N-Acetyl-beta-D-glucosamine in the cytosol. chitobiose N-acetylglucosaminohydrolase (EC 3.2.1.52), encoded by abra:BN85314460.

Genes: pdc:CDIF630_00239, gah:GAH_01467, cdf:CD630_22400, cdc:CD196_0909, cdc:CD196_0886, tto:Thethe_02000, mrub:DEO27_009135, cdc:CD196_3229, soh:D1869_12900, palb:EJC50_28960, noe:CLI64_15455, cdf:CD630_22410, len:LEP3755_23670, cdf:CD630_34020, cdc:CD196_3306, cdc:CD196_2845, cdc:CD196_2894, cdc:CD196_2815, cdc:CD196_2357, cdc:CD196_2881, cdc:CD196_0131, abra:BN85314460, cdc:CD196_2834, cdc:CD196_0887